Citrate cycle (TCA cycle) in Streptococcus equi subsp. zooepidemicus (strain MGCS10565)
Subsystem of Path2Models BMID000000142049, a genome-scale metabolic model of Streptococcus equi subsp. zooepidemicus (strain MGCS10565). It holds 15 reactions and 11 genes.
The model assigns no subsystems; reactions are grouped by the KEGG pathway of their KEGG reaction, so a group may be only a fragment of its pathway. Arrows are two-way because the pipeline did not curate directions.

1. pyruvate:thiamin diphosphate acetaldehydetransferase (decarboxylating) (MNXR59103_i), EC 1.2.4.1, 2.2.1.6, 4.1.1.1
   H(+) + H(+) + pyruvate + Thiamine diphosphate ⇌ CO(2) + 2-Hydroxyethyl-ThPP  (intracellular)
   Genes: Sez_1221 or Sez_1222 or Sez_1219 or Sez_1220
   KEGG R00014

2. R03270 (MNXR59470_i), EC 1.2.4.1
   H(+) + [Dihydrolipoyllysine-residue acetyltransferase] S-acetyldihydrolipoyllysine + Thiamine diphosphate ⇌ 2-Hydroxyethyl-ThPP + Enzyme N6-(lipoyl)lysine  (intracellular)
   Genes: Sez_1221 or Sez_1222 or Sez_1219 or Sez_1220
   KEGG R03270

3. enzyme N6-(dihydrolipoyl)lysine:NAD+ oxidoreductase (MNXR60456_i), EC 1.8.1.4
   H(+) + NADH(2-) + Enzyme N6-(lipoyl)lysine ⇌ dihydrolipoylprotein + NAD(+)  (intracellular)
   Genes: Sez_1219 or Sez_1220 or Sez_1221 or Sez_1222
   KEGG R07618

4. acetyl-CoA:enzyme N6-(dihydrolipoyl)lysine S-acetyltransferase (MNXR15075_i), EC 2.3.1.12
   dihydrolipoylprotein + acetyl-CoA(4-) ⇌ CoA + [Dihydrolipoyllysine-residue acetyltransferase] S-acetyldihydrolipoyllysine  (intracellular)
   Genes: Sez_1220 or Sez_1219 or Sez_1221 or Sez_1222
   KEGG R02569

5. succinyl-CoA:enzyme N6-(dihydrolipoyl)lysine S-succinyltransferase (MNXR15076_i), EC 2.3.1.61
   dihydrolipoylprotein + succinyl-CoA(5-) ⇌ CoA + [Dihydrolipoyllysine-residue succinyltransferase] S-succinyldihydrolipoyllysine  (intracellular)
   Genes: Sez_1219
   KEGG R02570

6. R03316 (MNXR59473_i), EC 1.2.4.2
   [Dihydrolipoyllysine-residue succinyltransferase] S-succinyldihydrolipoyllysine + Thiamine diphosphate ⇌ 3-Carboxy-1-hydroxypropyl-ThPP + Enzyme N6-(lipoyl)lysine  (intracellular)
   Genes: Sez_1219
   KEGG R03316

7. R00621 (MNXR59171_i), EC 1.2.4.2
   2 H(+) + 2-oxoglutarate + Thiamine diphosphate ⇌ CO(2) + 3-Carboxy-1-hydroxypropyl-ThPP  (intracellular)
   Genes: Sez_1219
   KEGG R00621

8. pyruvate:ferredoxin 2-oxidoreductase (CoA-acetylating) (MNXR56605_i), EC 1.2.7.-, 1.2.7.1
   H(+) + CO(2) + reduced ferredoxin + acetyl-CoA(4-) ⇌ CoA + oxidized ferredoxin + pyruvate  (intracellular)
   Genes: Sez_0326 or Sez_1219 or Sez_1220 or Sez_1221 or Sez_1222 or Sez_1808
   KEGG R01196

9. 2-oxoglutarate:ferredoxin oxidoreductase (decarboxylating) (MNXR3972_i), EC 1.2.7.3
   2 H(+) + CO(2) + 2 reduced ferredoxin + succinyl-CoA(5-) ⇌ CoA + 2 oxidized ferredoxin + 2-oxoglutarate  (intracellular)
   Genes: Sez_1219
   KEGG R01197

10. Pyruvate:carbon-dioxide ligase (ADP-forming) (MNXR4112_i), EC 6.4.1.1
   pyruvate + ATP + bicarbonate ⇌ H(+) + oxaloacetate + ADP + phosphate  (intracellular)
   Genes: Sez_0992
   KEGG R00344

11. ATP:oxaloacetate carboxy-lyase (transphosphorylating;phosphoenolpyruvate-forming) (MNXR4383_i), EC 4.1.1.49
   CO(2) + ADP + phosphoenolpyruvate ⇌ ATP + oxaloacetate  (intracellular)
   Genes: Sez_0714
   KEGG R00341

12. GTP:oxaloacetate carboxy-lyase (adding GTP;phosphoenolpyruvate-forming) (MNXR55831_i), EC 4.1.1.32
   H(+) + oxaloacetate + GTP ⇌ CO(2) + GDP(2-) + phosphoenolpyruvate  (intracellular)
   Genes: Sez_0714
   KEGG R00431

13. ITP:oxaloacetate carboxy-lyase (adding ITP; phosphoenolpyruvate-forming) (MNXR57656_i), EC 4.1.1.32, 4.1.1.49
   H(+) + CO(2) + phosphoenolpyruvate + IDP ⇌ ITP(3-) + oxaloacetate  (intracellular)
   Genes: Sez_0714
   KEGG R00726

14. acetyl-CoA:oxaloacetate C-acetyltransferase (thioester-hydrolysing) (MNXR1298_i), EC 2.3.3.1, 2.3.3.3, 4.1.3.7
   H2O + acetyl-CoA(4-) + oxaloacetate ⇌ H(+) + CoA + citrate  (intracellular)
   Genes: Sez_0994 or Sez_0995 or Sez_0996
   KEGG R00351

15. acetyl-CoA:oxaloacetate C-acetyltransferase [(pro-S)-carboxymethyl-forming, ADP-phosphorylating] (MNXR389_i), EC 2.3.3.8, 4.1.3.6
   CoA + citrate + ATP ⇌ acetyl-CoA(4-) + oxaloacetate + ADP + phosphate  (intracellular)
   Genes: Sez_0994 or Sez_0995 or Sez_0996
   KEGG R00352

Genes: Sez_1221, Sez_1222, Sez_1219, Sez_1220, Sez_0326, Sez_1808, Sez_0714, Sez_0992, Sez_0994, Sez_0995, Sez_0996